iYL1228 strain model iKP_SF1197: Alanine and Aspartate Metabolism
Organism: Klebsiella pneumoniae strain iKP_SF1197
8 reactions and 11 genes.

1. Alanine racemase, EC 5.1.1.1
   L-Alanine <=> D-Alanine  (cytosol)
   Genes: KPSF_03975 or KPSF_01767

2. L-asparaginase, EC 3.5.1.1, 3.5.1.38, 3.5.5.4
   L-Asparagine + H2O => L-Aspartate + Ammonium  (periplasm)
   Genes: KPSF_02553

3. Valine-pyruvate aminotransferase, EC 2.6.1.66
   3-Methyl-2-oxobutanoate + L-Alanine => Pyruvate + L-Valine  (cytosol)
   Genes: KPSF_01612

4. L-asparaginase, EC 3.5.1.1, 3.5.1.38, 3.5.5.4
   L-Asparagine + H2O => L-Aspartate + Ammonium  (cytosol)
   Genes: KPSF_02518 or KPSF_03251

5. Asparagine synthase (glutamine-hydrolysing), EC 6.3.5.4
   L-Aspartate + ATP C10H12N5O13P3 + L-Glutamine + H2O => AMP C10H12N5O7P + L-Asparagine + L-Glutamate + H+ + Diphosphate  (cytosol)
   Genes: KPSF_01321

6. Aspartate transaminase, EC 2.6.1.1
   2-Oxoglutarate + L-Aspartate <=> L-Glutamate + Oxaloacetate  (cytosol)
   Genes: KPSF_01373 or KPSF_02707

7. Asparagine synthetase, EC 6.3.1.1, 6.3.5.4
   L-Aspartate + ATP C10H12N5O13P3 + Ammonium => AMP C10H12N5O7P + L-Asparagine + H+ + Diphosphate  (cytosol)
   Genes: KPSF_03757

8. L-aspartase, EC 4.3.1.1
   L-Aspartate => Fumarate + Ammonium  (cytosol)
   Genes: KPSF_04671